Toluene degradation - Allobosea sp. NBC_00550
KEGG pathway bow00623
Organism: Allobosea sp. NBC_00550 (Prokaryotes > Bacteria > Alphaproteobacteria > Allobosea)
The steps and any description are KEGG's general ones. This genome's genes are matched to them by orthology.
Only part of this genome's gene assignments is listed here.
Class: Metabolism > Xenobiotics biodegradation and metabolism

## Reactions
- (2S)-[(R)-Hydroxy(phenyl)methyl]succinyl-CoA => (S)-2-Benzoylsuccinyl-CoA. (2S)-[(R)-Hydroxy(phenyl)methyl]succinyl-CoA + NAD+ <=> (S)-2-Benzoylsuccinyl-CoA + NADH + H+ (R05575, EC 1.1.1.429). Catalysed by (2S)-[(R)-hydroxy(phenyl)methyl]-succinyl-CoA dehydrogenase BbsD subunit: NWE53_20565.
